Pentose and glucuronate interconversions in Homo sapiens
Subsystem of blankName (saracardoso/Metabolic_Models), a genome-scale metabolic model of Homo sapiens. It holds 15 reactions and 13 genes.

reaction | equation | compartment | EC | gene rule | PMID
MAR04592 | D-xylose + H+ + NADPH → NADP+ + xylitol | cytosol | 1.1.1.21 | AKR1B1 or AKR1B10 | - Closed in the default model.
MAR04591 | NAD+ + xylitol → H+ + L-xylulose + NADH | cytosol | 1.1.1.15 | PECR or MECR | 13373783
MAR04590 | H+ + L-xylulose + NADPH → NADP+ + xylitol | cytosol | 1.1.1.10 | DCXR | 28341, 4397414, 6821187
MAR04593 | NAD+ + xylitol → D-xylulose + H+ + NADH | cytosol | 1.1.1.9 | SORD | -
MAR08342 | H+ + L-xylulose + NADH ⇌ L-arabitol + NAD+ | cytosol | - | - | -
MAR04595 | ADP + D-xylulose-5-phosphate + H+ → ATP + D-xylulose | cytosol | 2.7.1.17 | XYLB | - Closed in the default model.
MAR08341 | H+ + L-arabinose + NADPH → L-arabitol + NADP+ | cytosol | 1.1.1.21, 1.1.1.2 | AKR7A2 or AKR1B1 or AKR1A1 | -
MAR08344 | glucuronate + H+ + NADPH ⇌ L-gulonate + NADP+ | endoplasmic reticulum | - | AKR1A1 | -
MAR08352 | 3-dehydro-L-gulonate + H+ + NADH → L-gulonate + NAD+ | cytosol | - | CRYL1 | - Closed in the default model.
MAR06537 | glucuronate + H+ + NADPH ⇌ L-gulonate + NADP+ | cytosol | 1.1.1.2 | AKR1A1 | 1748675
MAR08353 | 3-dehydro-L-gulonate + H+ → CO2 + L-xylulose | cytosol | - | - | - Closed in the default model.
MAR08726 | ATP + D-ribulose → ADP + H+ + ribulose-5-phosphate | cytosol | - | RBKS | -
MAR08727 | H2O + UDP-glucuronate → D-glucuronate 1-phosphate + 2 H+ + UMP | cytosol | 2.4.1.117 | ALG5 | -
MAR08728 | D-glucuronate 1-phosphate + H2O → glucuronate + Pi | cytosol | - | - | -
MAR08729 | H2O + UDP-glucuronate → glucuronate + H+ + UDP | cytosol | 4.1.1.35 | UXS1 | -